Citric acid cycle in Escherichia coli O25b H4 ST131 str EC958
Subsystem of AGORA2 Escherichia coli O25b H4 ST131 str EC958, a genome-scale metabolic model of Escherichia coli O25b H4 ST131 str EC958, version 2.01. It holds 25 reactions and 41 genes.

- Citrate <-> cis-Aconitate + H2O in the cytosol. aconitase (half-reaction A, Citrate hydro-lyase) (EC 4.2.1.3), encoded by EC958_RS00675 or (EC958_RS07760 and EC958_RS07760). MetaNetX MNXR443.
- cis-Aconitate + H2O <-> Isocitrate in the cytosol. aconitase (half-reaction B, Isocitrate hydro-lyase) (EC 4.2.1.3), encoded by EC958_RS00675 or (EC958_RS07760 and EC958_RS07760). MetaNetX MNXR30609.
- Isocitrate + NAD+ -> 2-Oxoglutarate + CO2 + NADH in the cytosol. isocitrate dehydrogenase NAD irreversible, no gene assigned.
- 2-Oxoglutarate + H+ + Thiamine diphosphate -> 3-Carboxy-1-hydroxypropyl-ThPP + CO2 in the cytosol. 2-oxoglutarate dehydrogenase (EC 1.2.4.2), encoded by 941322.6.258_13.peg or 941322.6.4574_11.peg or 941322.6.4575_12.peg or 941322.6.4576_13.peg or 941322.6.846_11.peg or 941322.6.847_12.peg. MetaNetX MNXR70375.
- 3-Carboxy-1-hydroxypropyl-ThPP + lipoamide <-> S-Succinyldihydrolipoamide + Thiamine diphosphate in the cytosol. 3-Carboxy-1-hydroxypropyl-ThPP:lipoamide (EC 1.2.4.2), encoded by 941322.6.258_13.peg or 941322.6.4574_11.peg or 941322.6.4575_12.peg or 941322.6.4576_13.peg or 941322.6.846_11.peg or 941322.6.847_12.peg. MetaNetX MNXR79613.
- Isocitrate + NADP+ -> 2-Oxoglutarate + CO2 + NADPH in the cytosol. Isocitrate Dehydrogenase (NADP) (EC 1.1.1.42), encoded by 941322.6.1344_7.peg or 941322.6.1399_7.peg.
- Isocitrate -> glyoxylate + Succinate in the cytosol. Isocitrate lyase (EC 4.1.3.1), encoded by 941322.6.4520_41.peg. MetaNetX MNXR31733.
- FAD + Succinate -> FADH2 + Fumarate in the cytosol. succinate dehydrogenase, no gene assigned.
- Fumarate + Menaquinol 8 -> Menaquinone 8 + Succinate in the cytosol. fumarate reductase (EC 1.3.99.1), encoded by 941322.6.4706_26.peg or 941322.6.4707_24.peg. MetaNetX MNXR26704.
- L-malate + Menaquinone 8 -> Menaquinol 8 + Oxaloacetate in the cytosol. Malate dehydrogenase (menaquinone 8 as acceptor) (EC 1.1.5.4), encoded by 941322.6.2576_40.peg. MetaNetX MNXR26688.
- L-malate + NAD+ <-> H+ + NADH + Oxaloacetate in the cytosol. Malate Dehydrogenase (EC 1.1.1.299, 1.1.1.37), encoded by 941322.6.3461_38.peg or 941322.6.3681_38.peg or 941322.6.4580_38.peg or 941322.6.919_38.peg. Rhea 21435; KEGG R00342; MetaNetX MNXR101439.
- Citrate + CoA + H+ <-> Acetyl-CoA + H2O + Oxaloacetate in the cytosol. Oxaloacetate synthase, reversible (EC 2.3.3.1, 2.3.3.3, 4.1.3.7), encoded by 941322.6.840.peg. MetaNetX MNXR1298.
- ATP + Oxaloacetate -> ADP + CO2 + Phosphoenolpyruvate in the cytosol. phosphoenolpyruvate carboxykinase (EC 4.1.1.49), no gene assigned.
- Menaquinone 8 + Succinate -> Fumarate + Menaquinol 8 in the cytosol. succinate dehydrogenase (irreversible) (menaquinone8), encoded by 941322.6.842_29.peg or 941322.6.843_33.peg.
- 2-Demethylmenaquinol 8 + Fumarate -> 2-Demethylmenaquinone 8 + Succinate in the cytosol. fumarate reductase (EC 1.3.99.1), encoded by 941322.6.4706_26.peg or 941322.6.4707_24.peg. MetaNetX MNXR69006.
- Ubiquinone-8 + Succinate -> Fumarate + Ubiquinol-8 in the cytosol. succinate dehydrogenase (irreversible) (EC 1.3.5.2), encoded by 941322.6.842_29.peg or 941322.6.843_33.peg. MetaNetX MNXR69008.
- Fumarate + Ubiquinol-8 -> Ubiquinone-8 + Succinate in the cytosol. fumarate reductase (EC 1.3.99.1), no gene assigned.
- ATP + CoA + Succinate <-> ADP + phosphate + Succinyl-CoA in the cytosol. succinyl-CoA synthetase (ADP-forming) (EC 6.2.1.5), encoded by 941322.6.4577_21.peg or 941322.6.4578_20.peg or 941322.6.848_21.peg or 941322.6.849_20.peg. MetaNetX MNXR4958.
- dihydrolipoamide + Succinyl-CoA -> S-Succinyldihydrolipoamide + CoA in the cytosol. succinyl-CoA:enzyme N6-(dihydrolipoyl)lysine S-succinyltransferase, irreversible, encoded by 941322.6.258_13.peg or 941322.6.4574_11.peg or 941322.6.4575_12.peg or 941322.6.4576_13.peg or 941322.6.846_11.peg or 941322.6.847_12.peg.
- Fumarate + H2O <-> L-malate in the cytosol. Fumarase (EC 4.2.1.2), encoded by 941322.6.1839_36.peg or 941322.6.1840_34.peg or 941322.6.4665_35.peg or 941322.6.4691_36.peg. Rhea 12463; KEGG R01082; MetaNetX MNXR99705.
- FAD + L-malate -> FADH2 + Oxaloacetate in the cytosol. (S)-Malate:FAD oxidoreductase, irreversible, encoded by EC958_RS12880.
- L-malate + Ubiquinone-8 -> Oxaloacetate + Ubiquinol-8 in the cytosol. Malate dehydrogenase (ubiquinone 8 as acceptor) (EC 1.1.5.4), encoded by 941322.6.2576_40.peg. MetaNetX MNXR69427.
- L-malate + NAD+ -> CO2 + NADH + Pyruvate in the cytosol. malic enzyme (NAD) (EC 1.1.1.38), encoded by EC958_RS08490. MetaNetX MNXR3470.
- Citrate -> Acetate + Oxaloacetate in the cytosol. Citrate Lyase (EC 4.1.3.6), encoded by EC958_RS03120 or EC958_RS03115 or EC958_RS03125. Rhea 10763; KEGG R00362; MetaNetX MNXR96731.
- FADH2 + Ubiquinone-8 <-> FAD + Ubiquinol-8 in the cytosol. succinate dehyrdogenase (EC 1.3.99.1), encoded by ((EC958_RS03675 or EC958_RS24210 or EC958_RS23945) and (EC958_RS03680 or EC958_RS23940)) or EC958_RS03665 or EC958_RS03670. MetaNetX MNXR84240.

Genes: 941322.6.258_13.peg, 941322.6.4574_11.peg, 941322.6.4575_12.peg, 941322.6.4576_13.peg, 941322.6.846_11.peg, 941322.6.847_12.peg, EC958_RS00675, EC958_RS07760, EC958_RS03120, EC958_RS03115, EC958_RS03125, 941322.6.4706_26.peg, 941322.6.4707_24.peg, 941322.6.1839_36.peg, 941322.6.1840_34.peg, 941322.6.4665_35.peg, 941322.6.4691_36.peg, 941322.6.1344_7.peg, 941322.6.1399_7.peg, 941322.6.4520_41.peg, EC958_RS12880, 941322.6.3461_38.peg, 941322.6.3681_38.peg, 941322.6.4580_38.peg, 941322.6.919_38.peg, 941322.6.2576_40.peg, EC958_RS08490, 941322.6.840.peg, EC958_RS03675, EC958_RS24210, EC958_RS23945, EC958_RS03680, EC958_RS23940, EC958_RS03665, EC958_RS03670, 941322.6.842_29.peg, 941322.6.843_33.peg, 941322.6.4577_21.peg, 941322.6.4578_20.peg, 941322.6.848_21.peg, 941322.6.849_20.peg